Achromobacter xylosoxidans GCA_034424905.1 (cristalzucsd/Achromobacter_xylosoxidans): Threonine and Lysine Metabolism
Organism: Achromobacter xylosoxidans
19 reactions and 23 genes.
The model file names no subsystems; reactions are grouped by the subsystem or pathway that their identifiers have in BiGG, VMH, KEGG or MetaCyc, so a group may be only a fragment of its pathway.

- N-Succinyl-LL-2,6-diaminoheptanedioate + H2O => LL-2,6-Diaminoheptanedioate + Succinate in the cytoplasm. Succinyl-diaminopimelate desuccinylase (EC 3.5.1.18), encoded by G_MDZ5624091__46__1.
- LL-2,6-Diaminoheptanedioate <=> Meso-2,6-Diaminoheptanedioate in the cytoplasm. Diaminopimelate epimerase (EC 5.1.1.7), encoded by G_MDZ5625054__46__1.
- H+ + Meso-2,6-Diaminoheptanedioate => L-Lysine + CO2 in the cytoplasm. Diaminopimelate decarboxylase (EC 4.1.1.20), encoded by G_MDZ5624170__46__1 or G_MDZ5625210__46__1.
- H+ + L-Lysine => 1,5-Diaminopentane + CO2 in the cytoplasm. Lysine decarboxylase (EC 4.1.1.18), encoded by G_MDZ5626334__46__1.
- L-Lysine <=> (3S)-3,6-Diaminohexanoate in the cytoplasm. Lysine 2,3-aminomutase (EC 5.4.3.2), encoded by G_MDZ5628884__46__1.
- L-Homoserine + NADP+ <=> H+ + L-Aspartate 4-semialdehyde + NADPH in the cytoplasm. Homoserine dehydrogenase (NADPH) (EC 1.1.1.3), encoded by G_MDZ5625505__46__1 or G_MDZ5629356__46__1.
- L-Aspartate 4-semialdehyde + Pyruvate => H+ + 2 H2O + 2,3-Dihydrodipicolinate in the cytoplasm. Dihydrodipicolinate synthase, encoded by G_MDZ5627741__46__1.
- H+ + NADPH + 2,3-Dihydrodipicolinate => NADP+ + 2,3,4,5-Tetrahydrodipicolinate in the cytoplasm. Dihydrodipicolinate reductase (NADPH) (EC 1.3.1.26), encoded by G_MDZ5623962__46__1.
- H2O + 2,3,4,5-Tetrahydrodipicolinate + Succinyl-CoA => N-Succinyl-2-L-amino-6-oxoheptanedioate + CoA in the cytoplasm. Tetrahydrodipicolinate succinylase (EC 2.3.1.117), encoded by G_MDZ5627339__46__1 or G_MDZ5624090__46__1.
- 2-Oxoglutarate + N-Succinyl-LL-2,6-diaminoheptanedioate <=> L-Glutamate + N-Succinyl-2-L-amino-6-oxoheptanedioate in the cytoplasm. Succinyldiaminopimelate transaminase (EC 2.6.1.17), encoded by G_MDZ5624089__46__1.
- L-Aspartate 4-semialdehyde + Phosphate + NADP+ <=> H+ + NADPH + 4-Phospho-L-aspartate in the cytoplasm. Aspartate-semialdehyde dehydrogenase (EC 1.2.1.11), encoded by G_MDZ5626639__46__1.
- L-Aspartate + ATP <=> ADP + 4-Phospho-L-aspartate in the cytoplasm. Aspartate kinase (EC 2.7.2.4), encoded by G_MDZ5629391__46__1.
- L-Allo-threonine => Glycine + Acetaldehyde in the cytoplasm. L-allo-Threonine Aldolase, encoded by G_MDZ5624483__46__1 or G_MDZ5625296__46__1.
- L-Homoserine + ATP => H+ + ADP + O-Phospho-L-homoserine in the cytoplasm. Homoserine kinase (EC 2.7.1.39), encoded by G_MDZ5625638__46__1.
- H2O + O-Phospho-L-homoserine => L-Threonine + Phosphate in the cytoplasm. Threonine synthase (EC 4.2.3.1), encoded by G_MDZ5625506__46__1.
- L-Threonine => Glycine + Acetaldehyde in the cytoplasm. Threonine aldolase (EC 4.1.2.5, 4.1.2.48), encoded by G_MDZ5626210__46__1 or G_MDZ5627343__46__1 or G_MDZ5625296__46__1.
- NADP+ + L-Allo-threonine <=> H+ + L-2-Amino-3-oxobutanoate + NADPH in the cytoplasm. L-allo-threonine dehydrogenase (EC 1.1.1.381), encoded by G_MDZ5627341__46__1.
- H+ + L-2-Amino-3-oxobutanoate => Aminoacetone + CO2 in the cytoplasm. L-2-amino-3-oxobutanoate decarboxylation (spontaneous) (EC 1.1.1.381), spontaneous (no gene).
- H+ + Aminoacetone + NADH <=> NAD+ + 1-Aminopropan-2-ol in the cytoplasm. Aminopropanol dehydrogenase reversible (EC 2.3.1.37, 1.1.1.75), encoded by G_MDZ5629614__46__1.